Pathway: Phosphonate and phosphinate metabolism - Agrobacterium sp. CGMCC 11546
KEGG pathway agrc00440
Organism: Agrobacterium sp. CGMCC 11546 (Prokaryotes > Bacteria > Alphaproteobacteria > Agrobacterium)
Genes are placed on KEGG's reference pathway by orthology. The organism may not use every step.
Only part of this genome's gene assignments is listed here.
Class: Metabolism > Metabolism of other amino acids

Natural products containing carbon-phosphorous bonds, so-called C-P compounds, are derivatives of phosphonate and phosphinate with substitution of alkyl group for hydrogen of phosphorus-hydrogen bonds. C-P compounds have been found in many organisms, but only protists and bacteria, mostly Actinobacteria, have biosynthetic capacity. A common reaction in the biosynthetic pathway is C-P bond forming reaction from phosphoenolpyruvate (PEP) to phosphonopyruvate (PnPy) catalyzed by PEP phosphomutase. 2-Aminoethylphosphonate (AEP) is the most abundant C-P compound in the natural world. AEP derivatives include phosphonoprotein, phosphonoglycan, and phosphonolipid. Other known C-P compounds are bioactive substances used in medicine (antibiotics) and agriculture (herbicide) such as fosfomycin, FR-33289, rhizocticin, and bialaphos.

Reactions:
* Methylphosphonate => alpha-D-Ribose 1-methylphosphonate 5-triphosphate. ATP + Methylphosphonate <=> alpha-D-Ribose 1-methylphosphonate 5-triphosphate + Adenine (R10185, EC 2.7.8.37). Catalysed by alpha-D-ribose 1-methylphosphonate 5-triphosphate synthase subunit PhnL: phnL (GSF67_14680); alpha-D-ribose 1-methylphosphonate 5-triphosphate synthase subunit PhnH: phnH (GSF67_14700); alpha-D-ribose 1-methylphosphonate 5-triphosphate synthase subunit PhnG: phnG (GSF67_14705).
* alpha-D-Ribose 1,2-cyclic phosphate 5-phosphate => D-Ribose 1,5-bisphosphate. alpha-D-Ribose 1,2-cyclic phosphate 5-phosphate + H2O <=> D-Ribose 1,5-bisphosphate (R10205, EC 3.1.4.55). Catalysed by phosphoribosyl 1,2-cyclic phosphate phosphodiesterase: GSF67_06160.
